Vitamin B2 metabolism in Acinetobacter johnsonii CIP 64 6
Subsystem of AGORA2 Acinetobacter johnsonii CIP 64 6, a genome-scale metabolic model of Acinetobacter johnsonii CIP 64 6, version 2.01. It holds 12 reactions and 16 genes.

1. 3,4-Dihydroxy-2-butanone-4-phosphate synthase, EC 4.1.99.12
   D-ribulose 5-phosphate(2-) => 3,4-dihydroxy-2-butanone 4-phosphate + Formate + H+  (cytosol)
   Genes: 1217663.3."1778_6.peg or 1217663.3.2936_6".peg
   MetaNetX MNXR26412

2. riboflavin synthase, EC 2.5.1.9
   4-(1-D-Ribitylamino)-5-aminouracil + 3,4-dihydroxy-2-butanone 4-phosphate => 6,7-Dimethyl-8-(1-D-ribityl)lumazine + 2 H2O + phosphate  (cytosol)
   Genes: 1217663.3.2935_8.peg
   MetaNetX MNXR82301

3. riboflavin synthase, EC 2.5.1.9
   2 6,7-Dimethyl-8-(1-D-ribityl)lumazine => 4-(1-D-Ribitylamino)-5-aminouracil + Riboflavin  (cytosol)
   Genes: 1217663.3."3367_10.peg or 1217663.3.426_10".peg
   MetaNetX MNXR84099

4. Riboflavin Kinase, EC 2.7.1.26
   ATP + Riboflavin => ADP + FMN + H+  (cytosol)
   Genes: 1217663.3.2858_17_19.peg
   KEGG R00549; MetaNetX MNXR103429

5. FMN Adenylyltransferase, EC 2.7.7.2
   ATP + FMN + H+ => FAD + Diphosphate  (cytosol)
   Genes: 1217663.3.2858_17_19.peg
   Rhea 17240; KEGG R00161; MetaNetX MNXR95501

6. FMN reductase, EC 1.5.1.29
   FMN + H+ + NADH => Reduced FMN + NAD+  (cytosol)
   Genes: WP_004691693.1 or F986_RS02675
   MetaNetX MNXR69003

7. diaminohydroxyphosphoribosylaminopryrimidine deaminase (25drapp), EC 3.5.4.26
   2,5-Diamino-6-(ribosylamino)-4-(3H)-pyrimidinone 5-phosphate + H2O + H+ => 5-Amino-6-(5-phosphoribosylamino)uracil + Ammonium  (cytosol)
   Genes: 1217663.3.428_2_5.peg

8. 5-amino-6-(5-phosphoribosylamino)uracil reductase, EC 1.1.1.193
   5-Amino-6-(5-phosphoribosylamino)uracil + H+ + NADPH => 5-Amino-6-(5-phosphoribitylamino)uracil + NADP+  (cytosol)
   Genes: 1217663.3.428_2_5.peg
   MetaNetX MNXR745

9. pyrimidine phosphatase, EC 3.1.3.-
   5-Amino-6-(5-phosphoribitylamino)uracil + H2O => 4-(1-D-Ribitylamino)-5-aminouracil + phosphate  (cytosol)
   MetaNetX MNXR4352

10. GTP cyclohydrolase II, EC 3.5.4.25
   GTP + 3 H2O => 2,5-Diamino-6-hydroxy-4-(5-phosphoribosylamino)-pyrimidine + Formate + 2 H+ + Diphosphate  (cytosol)
   Genes: 1217663.3."2936_6.peg or 1217663.3.3143".peg
   MetaNetX MNXR2835

11. diaminohydroxyphosphoribosylaminopyrimidine deaminase, EC 3.5.4.26
   2,5-Diamino-6-hydroxy-4-(5-phosphoribosylamino)-pyrimidine + H2O + H+ => 5-Amino-6-(5-phosphoribosylamino)uracil + Ammonium  (cytosol)
   Genes: (F986_RS05525 and F986_RS05525) or (WP_004697482.1 or F986_RS16880)
   MetaNetX MNXR82287

12. GTP diphosphokinase, EC 2.7.6.5
   ATP + GTP => AMP + Guanosine 3-diphosphate 5-triphosphate + H+  (cytosol)
   Genes: F986_RS03690 or F986_RS01845
   MetaNetX MNXR69192